Generated by homology with MetaCyc database (JunGeng/Microbiota-D3): tRNA charging
Organism: Streptococcus parasanguinis ATCC 15912
20 reactions and 21 genes.

1. lysinemdashtRNA ligase (LYSINE--TRNA-LIGASE-RXN), EC 6.1.1.6
   ATP + L-lysine + LYS-tRNAs -> AMP + Charged-LYS-tRNAs + diphosphate  (system)
   Genes: lysS [WP_013903878.1]

2. valinemdashtRNA ligase (VALINE--TRNA-LIGASE-RXN), EC 6.1.1.9
   ATP + L-valine + VAL-tRNAs -> AMP + Charged-VAL-tRNAs + diphosphate  (system)
   Genes: HMPREF0833_RS00155 [WP_013903185.1]

3. histidinemdashtRNA ligase (HISTIDINE--TRNA-LIGASE-RXN), EC 6.1.1.21
   ATP + L-histidine + HIS-tRNAs -> AMP + Charged-HIS-tRNAs + diphosphate  (system)
   Genes: hisS [WP_041818402.1]

4. threoninemdashtRNA ligase (THREONINE--TRNA-LIGASE-RXN), EC 6.1.1.3
   ATP + L-threonine + THR-tRNAs -> AMP + Charged-THR-tRNAs + diphosphate  (system)
   Genes: thrS [WP_013903910.1]

5. glutamatemdashtRNA ligase;glutamyl-tRNAGlu synthetase (GLURS-RXN), EC 6.1.1.17
   ATP + L-glutamate + GLT-tRNAs -> AMP + Charged-GLT-tRNAs + diphosphate  (system)
   Genes: gltX [WP_013904243.1]

6. asparaginemdashtRNA ligase;asparaginyl-tRNA synthetase (ASPARAGINE--TRNA-LIGASE-RXN), EC 6.1.1.22
   L-asparagine + ASN-tRNAs + ATP -> AMP + Charged-ASN-tRNAs + diphosphate  (system)
   Genes: WP_037616614.1

7. methioninemdashtRNA ligase (METHIONINE--TRNA-LIGASE-RXN), EC 6.1.1.10
   ATP + ALA-tRNAs + L-methionine -> AMP + Charged-MET-tRNAs + diphosphate  (system)
   Genes: metG [WP_013903238.1]

8. isoleucinemdashtRNA ligase (ISOLEUCINE--TRNA-LIGASE-RXN), EC 6.1.1.5
   ATP + L-isoleucine + ILE-tRNAs -> AMP + Charged-ILE-tRNAs + diphosphate  (system)
   Genes: ileS [WP_013903220.1]

9. tryptophanmdashtRNA ligase (TRYPTOPHAN--TRNA-LIGASE-RXN), EC 6.1.1.2
   ATP + L-tryptophan + TRP-tRNAs -> AMP + Charged-TRP-tRNAs + diphosphate  (system)
   Genes: trpS [WP_003002236.1]

10. aspartyl-tRNAAsp synthetase;aspartatemdashtRNA ligase;aspartyl-tRNA synthetase (ASPARTATE--TRNA-LIGASE-RXN), EC 6.1.1.12
   ASP-tRNAs + ATP + L-aspartate -> AMP + Charged-ASP-tRNAs + diphosphate  (system)
   Genes: aspS [WP_013904336.1]

11. methioninemdashtRNA ligase (RXN-16165), EC 6.1.1.10
   ATP + ALA-tRNAs + L-methionine -> AMP + L-methionyl-tRNA(fMet) + diphosphate  (system)
   Genes: metG [WP_013903238.1]

12. alaninemdashtRNA ligase (ALANINE--TRNA-LIGASE-RXN), EC 6.1.1.7
   ALA-tRNAs + ATP + L-alanine -> AMP + Charged-ALA-tRNAs + diphosphate  (system)
   Genes: alaS [WP_013903310.1]

13. phenylalaninemdashtRNA ligase (PHENYLALANINE--TRNA-LIGASE-RXN), EC 6.1.1.20
   ATP + L-phenylalanine + PHE-tRNAs -> AMP + Charged-PHE-tRNAs + diphosphate  (system)
   Genes: pheT [WP_013903843.1] or pheS [WP_013903845.1]

14. leucinemdashtRNA ligase (LEUCINE--TRNA-LIGASE-RXN), EC 6.1.1.4
   ATP + L-leucine + LEU-tRNAs -> AMP + Charged-LEU-tRNAs + diphosphate  (system)
   Genes: leuS [WP_013904540.1]

15. tyrosinemdashtRNA ligase (TYROSINE--TRNA-LIGASE-RXN), EC 6.1.1.1
   ATP + L-tyrosine + TYR-tRNAs -> AMP + Charged-TYR-tRNAs + diphosphate  (system)
   Genes: tyrS [WP_003004779.1]

16. glycinemdashtRNA ligase (GLYCINE--TRNA-LIGASE-RXN), EC 6.1.1.14
   ATP + glycine + GLY-tRNAs -> AMP + Charged-GLY-tRNAs + diphosphate  (system)
   Genes: glyQ [WP_002886077.1] or glyS [WP_013904741.1]

17. L-serine:tRNASer ligase (AMP-forming);seryl-tRNAser synthetase (SERINE--TRNA-LIGASE-RXN), EC 6.1.1.11
   ATP + L-serine + SER-tRNAs -> AMP + Charged-SER-tRNAs + diphosphate  (system)
   Genes: serS [WP_041818457.1]

18. cysteinemdashtRNA ligase (CYSTEINE--TRNA-LIGASE-RXN), EC 6.1.1.16
   ATP + L-cysteine + CYS-tRNAs -> AMP + Charged-CYS-tRNAs + diphosphate  (system)
   Genes: cysS [WP_013904595.1]

19. argininemdashtRNA ligase (ARGININE--TRNA-LIGASE-RXN), EC 6.1.1.19
   L-arginine + ARG-tRNAs + ATP -> AMP + Charged-ARG-tRNAs + diphosphate  (system)
   Genes: argS [WP_013904324.1]

20. prolinemdashtRNA ligase (PROLINE--TRNA-LIGASE-RXN), EC 6.1.1.15
   ATP + L-proline + PRO-tRNAs -> AMP + Charged-PRO-tRNAs + diphosphate  (system)
   Genes: HMPREF0833_RS08790 [WP_003016137.1]